CoA synthesis in Cutibacterium acnes HL103PA1
Subsystem of AGORA2 Cutibacterium acnes HL103PA1, a genome-scale metabolic model of Cutibacterium acnes HL103PA1, version 2.01. It holds 10 reactions and 12 genes.

1. 2 dehydropantoate formaldehyde lyase 3 methyl 2 oxobutanoate forming (2DHPL)
   2-Dehydropantoate <=> 3-methyl-2-oxobutanoate + formaldehyde  (cytosol)
   Genes: HMPREF9341_RS00490

2. acyl-carrier protein synthase (ACPS1), EC 2.7.8.7
   apoprotein + CoA => acyl carrier protein + H+ + adenosine 3,5-bismonophosphate(4-)  (cytosol)
   Genes: HMPREF9341_RS00710 or (WP_002514490.1 or HMPREF9341_RS10425)

3. 2-dehydropantoate 2-reductase (DPR), EC 1.1.1.169
   2-Dehydropantoate + H+ + NADPH => NADP+ + (R)-Pantoate  (cytosol)
   Genes: 765061.3.1643.peg or 765061.3.1644.peg

4. Pantothenate Kinase (PNTK), EC 2.7.1.33
   ATP + (R)-Pantothenate => D-4-Phosphopantothenate + ADP + H+  (cytosol)
   Genes: 765061.3.2253_7.peg

5. Phosphopantothenate-Cysteine Ligase (PPNCL3), EC 6.3.2.-, 6.3.2.5
   D-4-Phosphopantothenate + ATP + L-cysteine => N-((R)-4-Phosphopantothenoyl)-L-cysteine + AMP + H+ + Diphosphate  (cytosol)
   Genes: HMPREF9341_RS04425

6. Phosphopantothenoylcysteine Decarboxylase (PPCDC), EC 4.1.1.36
   N-((R)-4-Phosphopantothenoyl)-L-cysteine + H+ => CO2 + Pantetheine 4-phosphate  (cytosol)
   Genes: 765061.3.1431.peg

7. Phosphopantetheine Adenylyltransferase (Ec 2.7.7.3) (PTPAT)
   ATP + H+ + Pantetheine 4-phosphate => Dephospho-CoA + Diphosphate  (cytosol)
   Genes: 765061.3.1035_15.peg or 765061.3.1577_16.peg

8. Dephospho Coenzyme A Kinase (DPCOAK), EC 2.7.1.24
   ATP + Dephospho-CoA => ADP + CoA + H+  (cytosol)
   Genes: 765061.3.1813_12.peg

9. ATP:Pantothenate 4-Phosphotransferase (r0578), EC 2.7.1.33
   ATP + pantetheine <=> ADP + H+ + Pantetheine 4-phosphate  (cytosol)
   Genes: 765061.3.2253_7.peg

10. (R)-4-Phosphopantothenate:L-Cysteine Ligase Ec:6.3.2.5 (r0671)
   D-4-Phosphopantothenate + CTP + L-cysteine => N-((R)-4-Phosphopantothenoyl)-L-cysteine + CMP + H+ + Diphosphate  (cytosol)
   Genes: 765061.3.1431.peg